Nitrogen metabolism in Amycolatopsis mediterranei S699
Subsystem of Path2Models BMID000000142473, a genome-scale metabolic model of Amycolatopsis mediterranei S699. It holds 15 reactions and 27 genes.
The model assigns no subsystems; reactions are grouped by the KEGG pathway of their KEGG reaction, so a group may be only a fragment of its pathway. Arrows are two-way because the pipeline did not curate directions.

1. L-Glutamate:ammonia ligase (ADP-forming) (MNXR32767_i), EC 6.3.1.2
   H(+) + L-glutamine zwitterion + ADP + phosphate ⇌ NH4(+) + ATP + L-glutamate  (intracellular)
   Genes: AMES_1213 or AMES_1222 or AMES_1794 or AMES_2274 or AMES_2560 or AMES_2667 or AMES_4545

2. L-Glutamate:NADP+ oxidoreductase (transaminating) (MNXR31609_i), EC 1.4.1.13
   H(+) + 2-oxoglutarate + L-glutamine zwitterion + NADPH ⇌ NADP(+) + 2 L-glutamate  (intracellular)
   Genes: AMES_2280 or AMES_2281 or AMES_6928 or AMES_6929 or AMES_1338 or AMES_4908 or AMES_6725 or AMES_0549 or AMES_1877 or AMES_2170 or AMES_6817

3. L-glutamate:NAD+ oxidoreductase (transaminating) (MNXR31608_i), EC 1.4.1.14
   H(+) + NADH(2-) + 2-oxoglutarate + L-glutamine zwitterion ⇌ NAD(+) + 2 L-glutamate  (intracellular)
   Genes: AMES_2280 or AMES_2281 or AMES_6928 or AMES_6929 or AMES_1338 or AMES_4908 or AMES_6725 or AMES_0549 or AMES_1877 or AMES_2170 or AMES_6817

4. L-glutamate:NAD+ oxidoreductase (deaminating) (MNXR32818_i), EC 1.4.1.2, 1.4.1.3, 1.4.1.4
   H2O + NAD(+) + L-glutamate ⇌ H(+) + NADH(2-) + NH4(+) + 2-oxoglutarate  (intracellular)
   Genes: AMES_6725 or AMES_1338 or AMES_4908 or AMES_2280 or AMES_2281 or AMES_6928 or AMES_6929

5. L-Glutamate:NADP+ oxidoreductase (deaminating) (MNXR33333_i), EC 1.4.1.13, 1.4.1.2, 1.4.1.3, 1.4.1.4
   H2O + NADP(+) + L-glutamate ⇌ H(+) + NH4(+) + 2-oxoglutarate + NADPH  (intracellular)
   Genes: AMES_1338 or AMES_4908 or AMES_2280 or AMES_2281 or AMES_6725 or AMES_6928 or AMES_6929

6. NIRBD-RXN.c (MNXR55793_i), EC 1.6.6.-, 1.7.1.4
   5 H(+) + 3 NADH(2-) + nitrite ⇌ NH4(+) + 2 H2O + 3 NAD(+)  (intracellular)
   Genes: AMES_1115 or AMES_1117 or AMES_1118

7. nitrite:NAD+ oxidoreductase (MNXR10236_i), EC 1.17.3.2, 1.7.1.1, 1.7.1.2
   H(+) + NADH(2-) + nitrate ⇌ nitrite + H2O + NAD(+)  (intracellular)
   Genes: AMES_1114

8. nitrite:acceptor oxidoreductase (MNXR56726_i), EC 1.7.99.4
   nitrite + H2O + an oxidized electron acceptor ⇌ nitrate + AH2  (intracellular)
   Genes: AMES_1114

9. nitrite:ferredoxin oxidoreductase (MNXR7602_i), EC 1.7.7.2
   nitrite + 2 oxidized ferredoxin + H2O ⇌ 2 reduced ferredoxin + nitrate  (intracellular)
   Genes: AMES_1114

10. Ammonia:ferredoxin oxidoreductase (MNXR56716_i), EC 1.7.7.1
   7 H(+) + nitrite + 6 reduced ferredoxin ⇌ NH4(+) + 6 oxidized ferredoxin + 2 H2O  (intracellular)
   Genes: AMES_1115 or AMES_1117 or AMES_1118

11. Nitrite reductase (NAD(P)H) (MNXR55794_i), EC 1.7.1.4
   5 H(+) + nitrite + 3 NADPH ⇌ NH4(+) + 2 H2O + 3 NADP(+)  (intracellular)
   Genes: AMES_1115 or AMES_1117 or AMES_1118

12. nitrite:NADP+ oxidoreductase (MNXR6576_i), EC 1.7.1.1, 1.7.1.2, 1.7.1.3
   H(+) + nitrate + NADPH ⇌ nitrite + H2O + NADP(+)  (intracellular)
   Genes: AMES_1114

13. ethylnitronate:oxygen 2-oxidoreductase (nitrite-forming) (MNXR59104_i), EC 1.13.12.16
   H(+) + nitrite + H2O + flavin mononucleotide + acetaldehyde ⇌ FMNH2 + nitroethane + dioxygen  (intracellular)
   Genes: AMES_3792 or AMES_6573

14. ammonia:ferricytochrome-c oxidoreductase (MNXR16264_i), EC 1.7.2.2
   6 H(+) + nitrite + 6 ferrocytochrome c ⇌ NH4(+) + 2 H2O + 6 ferricytochrome c  (intracellular)
   Genes: AMES_1115 or AMES_1117 or AMES_1118

15. carbonate hydro-lyase (carbon-dioxide-forming) (MNXR2856_i), EC 1.6.5.4, 4.2.1.1
   H(+) + bicarbonate ⇌ CO(2) + H2O  (intracellular)
   Genes: AMES_2193 or AMES_3559 or AMES_8569